One subsystem of Generated by homology with MetaCyc database (JunGeng/Microbiota-D3), a genome-scale metabolic model of Ligilactobacillus salivarius UCC118: 5 reactions and 5 genes.

- L-serine + H4PteGlun ⇌ glycine + (-)CH2H4folate + H2O in the system. serine hydroxymethyltransferase;5,10-methylenetetrahydrofolate:glycine hydroxymethyltransferase (EC 2.1.2.1), encoded by YP_535771.1. Rhea 15484; KEGG R00945.
- (-)CH2H4folate + NADP+ ⇌ 5-10-METHENYL-THF-GLU-N + NADPH in the system. NADP-dependent methylene tetrahydrofolate dehydrogenase;NADP+-dependent methylenetetrahydrofolate dehydrogenase;NADP-dependent methylenetetrahydrofolate dehydrogenase;5,10-methylenetetrahydrofolate:NADP+ oxidoreductase (EC 1.5.1.5), encoded by YP_535425.1. Rhea 22815; KEGG R01220.
- 5-10-METHENYL-THF-GLU-N + H2O ⇌ FORMYL-THF-GLU-N + H+ in the system. methenyl tetrahydrofolate cyclohydrolase;methenyltetrahydrofolate cyclohydrolase;5,10-methenyltetrahydrofolate 5-hydrolase (decyclizing);5,10-methenyl-tetrahydropteroyl-[gamma-Glu] 5-hydrolase (decyclizing) (EC 3.5.4.9), encoded by YP_535425.1. Rhea 23703; KEGG R01655.
- acetate + ATP ⇌ acetyl phosphate + ADP in the system. acetate kinase (EC 2.7.2.1), encoded by YP_536005.1 or YP_536211.1. Rhea 11355; KEGG R00315.
- acetyl-CoA + phosphate ⇌ acetyl phosphate + coenzyme A in the system. phosphate acetyltransferase;phosphotransacetylase (EC 2.3.1.8), encoded by YP_536042.1. Rhea 19524; KEGG R00230.

Subsystem: purine nucleobases degradation II (anaerobic)